Pyruvate metabolism in Hoylesella buccalis ATCC 35310
Subsystem of 679190.3 (emmamglass/bacterialvaginosis_interactions), a genome-scale metabolic model of Hoylesella buccalis ATCC 35310. It holds 5 reactions and 7 genes.
The model file names no subsystems; reactions are grouped by the subsystem or pathway that their identifiers have in BiGG, VMH, KEGG or MetaCyc, so a group may be only a fragment of its pathway.
The model names genes by KEGG entries, such as ssm:Spirs_2469. These are probably homologs, not this organism's own genes.

1. Glyoxalase Ii, EC 3.1.2.6
   (R)-S-Lactoylglutathione + H2O ⇌ D-Lactate + GSH + H+  (cytosol)
   Genes: ssm:Spirs_2469 or vig:BKP57_10295 or pdt:Prede_0649

2. Malate Dehydrogenase (Oxaloacetate Decarboxylating) (Nadp+), EC 1.1.1.40
   L-Malate + NADP ⇌ NADPH + CO2 + Pyruvate  (cytosol)
   Genes: pdt:Prede_0531

3. ATP:pyruvate, water phosphotransferase, EC 2.7.9.2
   H2O + ATP + Pyruvate → Phosphate + AMP + Phosphoenolpyruvate + 3 H+  (cytosol)
   Genes: tte:TTE0164

4. NTP:pyruvate O2-phosphotransferase, EC 2.7.1.40
   NTP + Pyruvate ⇌ NDP + Phosphoenolpyruvate + H+  (cytosol)
   Genes: peo:AS203_08800

5. Ppdk, EC 2.7.9.1
   ATP + Phosphate + Pyruvate → PPi + AMP + Phosphoenolpyruvate + 2 H+  (cytosol)
   Genes: peo:AS203_02335